# Cardiolipin Biosynthesis CL(a-13:0/a-17:0/i-19:0/i-14:0)[rac] (SMP0366474)

Organism: Homo sapiens
Category: Metabolite Pathway / Metabolic

## Description
Cardiolipin (CL) is an important component of the inner mitochondrial membrane where it constitutes about 20% of the total lipid composition. It is essential for the optimal function of numerous enzymes that are involved in mitochondrial energy metabolism (Wikipedia). Cardiolipin biosynthesis occurs mainly in the mitochondria, but there also exists an alternative synthesis route for CDP-diacylglycerol that takes place in the endoplasmic reticulum. This second route may supplement this pathway. All membrane-localized enzymes are coloured dark green in the image. First, dihydroxyacetone phosphate (or glycerone phosphate) from glycolysis is used by the cytosolic enzyme glycerol-3-phosphate dehydrogenase [NAD(+)] to synthesize sn-glycerol 3-phosphate. Second, the mitochondrial outer membrane enzyme glycerol-3-phosphate acyltransferase esterifies an acyl-group to the sn-1 position of sn-glycerol 3-phosphate to form 1-acyl-sn-glycerol 3-phosphate (lysophosphatidic acid or LPA). Third, the enzyme 1-acyl-sn-glycerol-3-phosphate acyltransferase converts LPA into phosphatidic acid (PA or 1,2-diacyl-sn-glycerol 3-phosphate) by esterifying an acyl-group to the sn-2 position of the glycerol backbone. PA is then transferred to the inner mitochondrial membrane to continue cardiolipin synthesis. Fourth, magnesium-dependent phosphatidate cytidylyltransferase catalyzes the conversion of PA into CDP-diacylglycerol. Fifth, CDP-diacylglycerol--glycerol-3-phosphate 3-phosphatidyltransferase synthesizes phosphatidylglycerophosphate (PGP). Sixth, phosphatidylglycerophosphatase and protein-tyrosine phosphatase dephosphorylates PGP to form phosphatidylglycerol (PG). Last, cardiolipin synthase catalyzes the synthesis of cardiolipin by transferring a phosphatidyl group from a second CDP-diacylglycerol to PG. It requires a divalent metal cation cofactor.

## Reactions among these elements
1. Dihydroxyacetone phosphate + NADH => Glycerol 3-phosphate + NAD; catalyst: Glycerol-3-phosphate dehydrogenase [NAD(+)], cytoplasmic (GPD1)
2. Anteisotridecanoyl-CoA + Glycerol 3-phosphate => Coenzyme A + LysoPA(a-13:0/0:0); catalyst: Glycerol-3-phosphate acyltransferase (GPAM)
3. LysoPA(a-13:0/0:0) + Anteisoheptadecanoyl-CoA => PA(a-13:0/a-17:0) + Coenzyme A; catalyst: 1-Acyl-sn-glycerol-3-phosphate acyltransferase epsilon (AGPAT5)
4. Cytidine triphosphate + PA(a-13:0/a-17:0) => Pyrophosphate + CDP-DG(a-13:0/a-17:0); catalyst: Phosphatidate cytidylyltransferase 2 (CDS2)
5. CDP-DG(a-13:0/a-17:0) + Glycerol 3-phosphate => PGP(a-13:0/a-17:0) + Cytidine monophosphate; catalyst: CDP-diacylglycerol--glycerol-3-phosphate 3-phosphatidyltransferase, mitochondrial (PGS1)

## Proteins
Glycerol-3-phosphate dehydrogenase [NAD(+)], cytoplasmic (GPD1, P21695); 1-Acyl-sn-glycerol-3-phosphate acyltransferase epsilon (AGPAT5, Q9NUQ2); Phosphatidate cytidylyltransferase 2 (CDS2, O95674); CDP-diacylglycerol--glycerol-3-phosphate 3-phosphatidyltransferase, mitochondrial (PGS1, Q32NB8); Phosphatidylglycerophosphatase and protein-tyrosine phosphatase 1 (PTPMT1, Q8WUK0); Cardiolipin synthase (CRLS1, Q9UJA2); Glycerol-3-phosphate acyltransferase

## Genes in the diagram
GPAM

## Metabolites
Anteisoheptadecanoyl-CoA; Anteisotridecanoyl-CoA; CDP-DG(a-13:0/a-17:0); CDP-DG(i-19:0/i-14:0); Coenzyme A; Cytidine monophosphate; Cytidine triphosphate; Dihydroxyacetone phosphate; Glycerol 3-phosphate; Hydrogen Ion; LysoPA(a-13:0/0:0); NAD; NADH; PA(a-13:0/a-17:0); PG(16:0/16:0); PGP(a-13:0/a-17:0); Phosphate; Pyrophosphate; Water

## References
PMID 16678169, PMID 21173190, PMID 22409430, PMID 16460752, PMID 24549054, PMID 7772607, PMID 14702039, PMID 17974005